# Two-component system - Yersinia pestis PBM19
KEGG pathway ypw02020
Organism: Yersinia pestis PBM19 (Prokaryotes > Bacteria > Enterobacteria > Yersinia)
Derived from the reference map by orthology, which does not show that the pathway is active here.
Class: Environmental Information Processing > Signal transduction

Two-component signal transduction systems enable bacteria to sense, respond, and adapt to changes in their environment or in their intracellular state. Each two-component system consists of a sensor protein-histidine kinase (HK) and a response regulator (RR). In the prototypical two-component pathway, the sensor HK phosphorylates its own conserved His residue in response to a signal(s) in the environment. Subsequently, the phosphoryl group of HK is transferred onto a specific Asp residue on the RR. The activated RR can then effect changes in cellular physiology, often by regulating gene expression. Two-component pathways thus often enable cells to sense and respond to stimuli by inducing changes in transcription.

Interactions and regulation (reference wiring, genes placed by orthology)
  Key: -> activation, -| inhibition, => induced expression, =| repressed expression, --- binding, -+- dissociation, ..> indirect effect, -/- lost interaction, ... state change.
  Orthophosphate is linked to phoR (relation type not given)
  phoR -> phoB; phoP (phosphorylation)
  phoB => CH59_3801 [ALP]
  phoP => CH59_3801 [ALP]
  Nitrate/Nitrite is linked to CH59_3756 [narX] (relation type not given)
  Magnesium cation is linked to CH59_204 [phoQ] (relation type not given)
  CH59_204 [phoQ] -> phoP (phosphorylation)
  Polymyxin B is linked to CH59_204 [phoQ] (relation type not given)
  Potassium cation is linked to CH59_2229 [envZ] (relation type not given)
  CH59_2229 [envZ] -> ompR (phosphorylation)
  ompR => ompC; CH59_429 [ompF]
  D-Glucose 6-phosphate is linked to CH59_1957 [uhpC] (relation type not given)
  CH59_1957 [uhpC] -> CH59_1958 [uhpB]/CH59_1963 [uhpB]
  CH59_1958 [uhpB]/CH59_1963 [uhpB] -> uhpA (phosphorylation)
  CH59_3791 [rstB] -> CH59_3792 [rstA] (phosphorylation)
  cpxA -> cpxR (phosphorylation)
  cpxR => CH59_2666 [degP]; CH59_1290 [mzrA]
  CH59_1290 [mzrA] -> CH59_2229 [envZ]
  CH59_969 [creC] -> CH59_968 [creB] (phosphorylation)
  D-Glucose is linked to the complex of CH59_627 [rcsC] + CH59_788 [rcsF] (relation type not given)
  the complex of CH59_627 [rcsC] + CH59_788 [rcsF] -> CH59_624 [rcsD]/CH59_625 [rcsD] (phosphorylation)
  CH59_624 [rcsD]/CH59_625 [rcsD] -> rcsB (phosphorylation)
  csrA => barA
  barA -> uvrY (phosphorylation)
  Fe3+ is linked to CH59_2537 [basS] (relation type not given)
  CH59_2537 [basS] -> CH59_2538 [basR] (phosphorylation)
  CH59_2538 [basR] => CH59_4256 [arnB]
  Copper is linked to CH59_4126 [cusS] (relation type not given)
  CH59_4126 [cusS] -> CH59_4125 [cusR] (phosphorylation)
  CH59_3221 [baeS] -> CH59_3220 [baeR] (phosphorylation)
  CH59_3220 [baeR] => CH59_3222 [mdtD]; CH59_3027 [acrD]
  CH59_3220 [baeR] =| CH59_3225 [mdtA]; CH59_3224 [mdtB]; CH59_3223 [mdtC]
  Potassium cation -> CH59_3571 [kdpD]
  CH59_3571 [kdpD] -> kdpE (phosphorylation)
  kdpE => kdpA; kdpB; kdpC
  Ubiquinone/Menaquinone/2-Demethylmenaquinone -| CH59_2492 [arcB]
  CH59_2492 [arcB] -> CH59_1403 [arcA] (phosphorylation)
  glnD -> glnB
  glnB -> glnL
  glnL -> ntrC (phosphorylation)
  ntrC => glnA
  Nitrogen is linked to glnL (relation type not given)
  CH59_3158 [glrK] -> the complex of CH59_3160 [glrR] + rpoN (phosphorylation)
  the complex of cheA + tsr group (tsr, bdlA, CH59_193 [aer], CH59_163 [tsr], CH59_2018 [tar], CH59_179 [trg], CH59_180 [trg], CH59_614 [mcp]) + CH59_171 [cheW] -> cheY; CH59_159 [cheB] (phosphorylation)
  CH59_159 [cheB] -| tsr group (demethylation)
  cheR -> tsr group (methylation)
  CH59_1607 [ssrA] -> CH59_1608 [ssrB] (phosphorylation)
  CH59_1608 [ssrB] => CH59_1607 [ssrA]; CH59_1608 [ssrB]
  flgM -| fliA/CH59_1117 [fliA]

Genes
  phoR (CH59_2856): phosphate regulon sensor kinase PhoR [K07636; EC 2.7.13.3]
  phoB (CH59_2855): phosphate regulon transcriptional regulatory protein PhoB [K07657]
  phoP (CH59_3059): alkaline phosphatase synthesis [K07658]
  CH59_3801: alkaline phosphatase family protein [K01077; EC 3.1.3.1]
  pstS (CH59_2074): phosphate ABC transporter [K02040]
  pstS (CH59_2857): phosphate ABC transporter [K02040]
  CH59_204: HAMP domain protein [K07637; EC 2.7.13.3]
  phoP (CH59_203): alkaline phosphatase synthesis [K07660]
  CH59_2229: HAMP domain protein [K07638; EC 2.7.13.3]
  ompR (CH59_2228): transcriptional regulatory protein ompR [K07659]
  ompC (CH59_621): outer membrane protein C [K09475]
  CH59_429: gram-negative porin family protein [K09476]
  cpxA (CH59_2166): sensor protein CpxA [K07640; EC 2.7.13.3]
  cpxR (CH59_2167): transcriptional regulatory protein CpxR [K07662]
  CH59_1290: hypothetical protein [K25864]
  CH59_3791: HAMP domain protein [K07639; EC 2.7.13.3]
  CH59_3792: hypothetical protein [K07661]
  CH59_2666: peptidase Do family protein [K04771; EC 3.4.21.107]
  CH59_969: HAMP domain protein [K07641; EC 2.7.13.3]
  CH59_968: hypothetical protein [K07663]
  CH59_3221: HAMP domain protein [K07642; EC 2.7.13.3]
  CH59_3220: response regulator [K07664]
  CH59_3225: efflux transporter, RND family, MFP subunit [K07799]
  CH59_3224: acrB/AcrD/AcrF family protein [K07788]
  CH59_3223: acrB/AcrD/AcrF family protein [K07789]
  CH59_3222: drug resistance MFS transporter, drug:H+ antiporter-2 family protein [K18326]
  CH59_3027: RND transporter, hydrophobe/amphiphile efflux-1 family protein [K18324]
  CH59_2537: HAMP domain protein [K07643; EC 2.7.13.3]
  CH59_2538: hypothetical protein [K07771]
  CH59_4256: beta-eliminating lyase family protein [K07806; EC 2.6.1.87]
  CH59_4126: heavy metal sensor kinase family protein [K07644; EC 2.7.13.3]
  CH59_4125: response regulator [K07665]
  CH59_176: flagellar transcriptional activator family protein [K02403]
  flhC (CH59_175): flagellar transcriptional regulator FlhC [K02402]
  CH59_1123: hypothetical protein [K02406]
  CH59_1124: hypothetical protein [K02406]
  CH59_1125: hypothetical protein [K02406]
  CH59_3324: hypothetical protein [K02406]
  CH59_1117: RNA polymerase sigma factor, FliA/WhiG family protein [K02405]
  fliA (CH59_3323): RNA polymerase sigma factor for flagellar operon [K02405]
  motA (CH59_1116): flagellar motor stator protein MotA [K02556]
  motA (CH59_174): flagellar motor stator protein MotA [K02556]
  CH59_3571: universal stress family protein [K07646; EC 2.7.13.3]
  kdpE (CH59_3570): KDP operon transcriptional regulatory protein kdpE [K07667]
  kdpA (CH59_3574): K+-transporting ATPase, A subunit [K01546]
  kdpB (CH59_3573): K+-transporting ATPase, B subunit [K01547; EC 7.2.2.6]
  kdpC (CH59_3572): K+-transporting ATPase, C subunit [K01548]
  CH59_2492: sensory box protein [K07648; EC 2.7.13.3]
  CH59_1403: hypothetical protein [K07773]
  dnaA (CH59_2054): chromosomal replication initiator protein DnaA [K02313]
  CH59_2767: anaerobic c4-dicarboxylate membrane transporter family protein [K07792]
  CH59_327: malic enzyme, NAD binding domain protein [K00027; EC 1.1.1.38]
  CH59_3756: histidine kinase family protein [K07673; EC 2.7.13.3]
  CH59_3029: bacterial regulatory s, luxR family protein [K07685]
  frdA (CH59_1502): fumarate reductase, flavoprotein subunit [K00244; EC 1.3.5.1]
  frdB (CH59_1503): fumarate reductase iron-sulfur subunit [K00245; EC 1.3.5.1]
  frdC (CH59_1504): fumarate reductase subunit C [K00246]
  frdD (CH59_1505): fumarate reductase subunit D [K00247]
  CH59_1957: phosphoglycerate transporter family protein [K07783]
  CH59_1958: histidine kinase family protein [K07675; EC 2.7.13.3]
  CH59_1963: MASE1 family protein [K07675; EC 2.7.13.3]
  uhpA (CH59_1964): transcriptional regulatory protein uhpA [K07686]
  CH59_263: bacterial regulatory s, luxR family protein [K20264]
  CH59_788: putative protein rcsF [K06080]
  CH59_627: rcsC Alpha-Beta-Loop family protein [K07677; EC 2.7.13.3]
  CH59_624: histidine kinase-, DNA gyrase B-, and HSP90-like ATPase family protein [K07676; EC 2.7.13.3]
  CH59_625: hpt domain protein [K07676; EC 2.7.13.3]
  rcsB (CH59_626): rcsB protein [K07687]
  barA (CH59_2667): signal transduction histidine-protein kinase BarA [K07678; EC 2.7.13.3]
  uvrY (CH59_3301): response regulator [K07689]
  csrA (CH59_2745): carbon storage regulator [K03563]
  CH59_3720: bacterial regulatory s, luxR family protein [K07688]
  CH59_136: spore Coat Protein U domain protein [K27078]
  CH59_140: spore Coat Protein U domain protein [K27078]
  CH59_137: spore Coat Protein U domain protein [K27078]
  CH59_135: spore Coat Protein U domain protein [K27078]
  CH59_123: hypothetical protein [K07346]
  CH59_138: hypothetical protein [K07346]
  CH59_1821: hypothetical protein [K07346]
  CH59_3131: hypothetical protein [K07347]
  CH59_539: hypothetical protein [K07347]
  CH59_125: hypothetical protein [K07347]
  CH59_139: outer membrane usher family protein [K07347]
  CH59_1822: hypothetical protein [K07347]
  caf1A (CH59_4378): F1 capsule-anchoring protein [K07347]
  CH59_3715: hypothetical protein [K07347]
  CH59_1169: putative membrane protein [K02279]
  CH59_1170: bacterial type II and III secretion system family protein [K02280]
  CH59_1173: hypothetical protein [K02282]
  CH59_1174: ATP synthase alpha/beta family, nucleotide-binding domain protein [K02283; EC 7.4.2.8]
  CH59_1175: type II secretion system (T2SS), F family protein [K12510]
  CH59_1176: type II secretion system (T2SS), F family protein [K12511]
  glnD (CH59_817): protein-P-II uridylyltransferase [K00990; EC 2.7.7.59]
  glnB (CH59_3162): nitrogen regulatory protein P-II [K04751]
  glnL (CH59_2118): nitrogen regulation protein NR [K07708; EC 2.7.13.3]
  ntrC (CH59_2117): nitrogen regulation protein NR [K07712]
  glnA (CH59_2119): glutamine synthetase, type I [K01915; EC 6.3.1.2]
  dctA (CH59_1941): aerobic C4-dicarboxylate transport protein [K11103]
  rpoN (CH59_2465): RNA polymerase sigma-54 factor [K03092]
  CH59_3158: HAMP domain protein [K07711; EC 2.7.13.3]
  CH59_3160: AAA domain family protein [K07715]
  cheR (CH59_160): chemotaxis protein methyltransferase [K00575; EC 2.1.1.80]
  bdlA (CH59_52): biofilm dispersion protein BdlA [K03406]
  CH59_614: methyl-accepting chemotaxis (MCP) signaling domain protein [K03406]
  CH59_163: hypothetical protein [K05874]
  tsr (CH59_1062): methyl-accepting chemotaxis protein I [K05874]
  CH59_2018: methyl-accepting chemotaxis (MCP) signaling domain protein [K05875]
  CH59_179: hypothetical protein [K05876]
  CH59_180: methyl-accepting chemotaxis (MCP) signaling domain protein [K05876]
  CH59_193: sensory box protein [K03776]
  CH59_171: cheW-like domain protein [K03408]
  cheA (CH59_172): chemotaxis protein CheA [K03407; EC 2.7.13.3]
  cheY (CH59_158): chemotaxis protein CheY [K03413]
  CH59_159: cheB methylesterase family protein [K03412; EC 3.1.1.61, 3.5.1.44]
  CH59_1607: hpt domain protein [K14978]
  CH59_1608: bacterial regulatory s, luxR family protein [K14979]
  CH59_1151: AAA domain family protein [K10943]
  CH59_3485: ABC transporter family protein [K10004; EC 7.4.2.1]
  CH59_3486: amino ABC transporter, permease, 3-TM region, His/Glu/Gln/Arg/opine family domain protein [K10002]
  CH59_3487: amino ABC transporter, permease, 3-TM region, His/Glu/Gln/Arg/opine family domain protein [K10003]
  CH59_3488: bacterial extracellular solute-binding s, 3 family protein [K10001]
  CH59_2267: bacterial regulatory s, crp family protein [K10914]
  glsA (CH59_916): glutaminase A [K01425; EC 3.5.1.2]
  glsA (CH59_3735): glutaminase A [K01425; EC 3.5.1.2]
  cydA (CH59_734): cytochrome d ubiquinol oxidase subunit 1 [K00425; EC 7.1.1.7]
  cydB (CH59_733): cytochrome d ubiquinol oxidase, subunit II [K00426; EC 7.1.1.7]
  CH59_732: cyd operon protein YbgT [K00424; EC 7.1.1.7]
  CH59_3873: ABC transporter family protein [K12530]
  CH59_3872: hlyD secretion family protein [K12532]
  CH59_3870: type I secretion system ATPase family protein [K12531]
  CH59_1201: type I secretion outer membrane, TolC family protein [K12340]
  CH59_1807: UDP-N-acetylglucosamine 2-epimerase [K01791; EC 5.1.3.14]
  CH59_1806: nucleotide sugar dehydrogenase family protein [K02472; EC 1.1.1.336]
  pemA (CH59_1439): pectinesterase A [K01051; EC 3.1.1.11]
  flgM (CH59_1143): flagellar biosynthesis anti-sigma factor FlgM [K02398]
  flgM (CH59_3369): flagellar biosynthesis anti-sigma factor FlgM [K02398]

Compounds on the reference map, across all species
Oxygen; Orthophosphate; L-Glutamate; D-Glucose; Manganese; Oxaloacetate; Zinc cation; Succinate; L-Aspartate; L-Glutamine; Copper; Nitrite; D-Glucose 6-phosphate; Fumarate; (S)-Malate; Citrate; Acetoacetate; CO; Potassium cation; Nitrate; Hydrogen; Nickel; Magnesium cation; Ubiquinone; Nitric oxide; L-Noradrenaline; Nitrogen; L-Adrenaline; Menaquinone; L-Fucose; Trimethylamine N-oxide; Bacitracin; Tetrathionate; (3R)-3-Hydroxydodecanoyl-[acyl-carrier protein]; 2-Demethylmenaquinone; Fe-enterobactin; Vancomycin; Lead; Polymyxin B; N-(3-(S)-Hydroxybutyryl)homoserine lactone; 3-Hydroxy-palmitic acid methyl ester; Ramoplanin A2; Colistin sulfate; Fe3+; AI-2; 3',5'-Cyclic diGMP; CAI-1; 12-Methyltetradecanoic acid; cis-11-Methyl-2-dodecenoic acid; AIP-1; CSP; AIP-2; AIP-3; AIP-4; AgrD1 peptide

Related pathways
  Oxidative phosphorylation; Peptidoglycan biosynthesis; Nitrogen metabolism; Bacterial chemotaxis; Flagellar assembly; Bacterial secretion system
